One subsystem of KBase model GCF_000006785.2, a genome-scale metabolic model of Streptococcus pyogenes M1 GAS: 6 reactions and 4 genes.
The model file names no subsystems; reactions are grouped by the subsystem or pathway that their identifiers have in BiGG, VMH, KEGG or MetaCyc, so a group may be only a fragment of its pathway.

1. Lactose galactohydrolase, EC 3.2.1.108, 3.2.1.23
   H2O + LACT ⇌ D-Glucose + Galactose  (cytosol)
   Genes: SPy_1586

2. Amylomaltase (maltohexaose), EC 2.4.1.25
   Maltose + Maltohexaose ⇌ D-Glucose + Maltoheptaose  (cytosol)
   Genes: SPy_1292

3. Maltodextrin phosphorylase (maltoheptaose)
   Phosphate + Maltoheptaose ⇌ Glucose-1-phosphate + Maltohexaose  (cytosol)
   Genes: SPy_1291

4. Maltodextrin phosphorylase (maltopentaose)
   Phosphate + Maltopentaose ⇌ Glucose-1-phosphate + Maltotetraose  (cytosol)
   Genes: SPy_1291

5. Maltodextrin phosphorylase (maltohexaose)
   Phosphate + Maltohexaose ⇌ Glucose-1-phosphate + Maltopentaose  (cytosol)
   Genes: SPy_1291

6. Arbutin 6-phosphate glucohydrolase, EC 3.2.1.86
   H2O + Arbutin-6P ⇌ D-glucose-6-phosphate + Quinol  (cytosol)
   Genes: SPy_0574

Subsystem: Alternate Carbon Metabolism